One subsystem of iB21_1397 (pascalaldo/bigg_models_data), a genome-scale metabolic model of an organism or community that the file does not name: 47 reactions and 25 genes.

reaction | equation | compartment | EC | gene rule | PMID
1,4-alpha-D-glucan transport via diffusion (extracellular to periplasm) irreversible | 1,4-alpha-D-glucan [extracellular space] -> 1,4-alpha-D-glucan [periplasm] | several | 2.4.1.161 | B21_03868 | -
N-acetylneuraminate transport via diffusion (extracellular to periplasm) | N-Acetylneuraminate [extracellular space] <-> N-Acetylneuraminate [periplasm] | several | - | B21_04140 or B21_00940 or ompC | -
adenosine transport via diffusion (extracellular to periplasm) | Adenosine [extracellular space] <-> Adenosine [periplasm] | several | - | B21_00363 | -
Adenosylcobalimin transport via ton system (extermal) | Adenosylcobalamin [extracellular space] + H+ [periplasm] -> H+ [cytosol] + Adenosylcobalamin [periplasm] | several | - | btuB and (B21_01236 and B21_02829 and B21_02830) | -
aerobactin secretion (to extracellular) | aerobactin minus Fe3 [periplasm] + H+ [periplasm] -> aerobactin minus Fe3 [extracellular space] + H+ [cytosol] | several | - | - | -
aerobactin transport via ton system (extracellular) | Aerobactin [extracellular space] + H+ [periplasm] -> Aerobactin [periplasm] + H+ [cytosol] | several | - | - | -
Cobinamide transport via ton system (extermal) | H+ [periplasm] + Cobinamide [extracellular space] -> Cobinamide [periplasm] + H+ [cytosol] | several | - | btuB and (B21_01236 and B21_02829 and B21_02830) | -
Cob(1)alamin transport via ton system (extermal) | Cob(I)alamin [extracellular space] + H+ [periplasm] -> Cob(I)alamin [periplasm] + H+ [cytosol] | several | - | btuB and (B21_01236 and B21_02829 and B21_02830) | -
Chloramphenicol transport via TolC system | Chloramphenicol [periplasm] + H+ [periplasm] -> H+ [cytosol] + Chloramphenicol [extracellular space] | several | - | B21_00419 and B21_02323 and B21_02857 | -
Coprogen transport via ton system (extracellular) | H+ [periplasm] + coprogen [extracellular space] -> coprogen [periplasm] + H+ [cytosol] | several | - | B21_01106 and (B21_01236 and B21_02829 and B21_02830) | -
copper transport out via proton antiport | H+ [extracellular space] + Cu+ [cytosol] -> Cu+ [extracellular space] + H+ [cytosol] | several | - | B21_00522 and B21_00523 and B21_00524 and B21_00525 | -
deoxyadenosine transport via diffusion (extracellular to periplasm) | Deoxyadenosine [extracellular space] <-> Deoxyadenosine [periplasm] | several | - | B21_00363 | -
deoxycytidine transport via diffusion (extracellular to periplasm) | Deoxycytidine [extracellular space] <-> Deoxycytidine [periplasm] | several | - | B21_00363 | -
Fatty acid (dodecanoate) transport via facilitated irreversible diffusion (extracellular to periplasm) | Dodecanoate (n-C12:0) [extracellular space] -> Dodecanoate (n-C12:0) [periplasm] | several | - | B21_02229 | -
Doxorubicin transport via TolC system | doxorubicin [periplasm] + H+ [periplasm] -> doxorubicin [extracellular space] + H+ [cytosol] | several | - | B21_00419 and B21_02323 and B21_02857 | -
deoxyuridine transport via diffusion (extracellular to periplasm) | Deoxyuridine [extracellular space] <-> Deoxyuridine [periplasm] | several | - | B21_00363 | -
ferric-dicitrate transport via ton system (extracellular) | Fe(III)dicitrate [extracellular space] + H+ [periplasm] -> Fe(III)dicitrate [periplasm] + H+ [cytosol] | several | - | B21_04120 and (B21_01236 and B21_02829 and B21_02830) | -
ferric 2,3-dihydroxybenzoylserine transport via ton system (extracellular) | ferric 2,3-dihydroxybenzoylserine [extracellular space] + H+ [periplasm] -> ferric 2,3-dihydroxybenzoylserine [periplasm] + H+ [cytosol] | several | - | (B21_00789 and (B21_01236 and B21_02829 and B21_02830)) or (B21_02043 and (B21_01236 and B21_02829 and B21_02830)) | -
Fe(III)hydroxamine transport via ton system (extracellular) | H+ [periplasm] + Fe(III)hydroxamate [extracellular space] -> H+ [cytosol] + Fe(III)hydroxamate [periplasm] | several | - | B21_00148 and (B21_01236 and B21_02829 and B21_02830) | -
ferrichrome transport via ton system (extracellular) | Ferrichrome [extracellular space] + H+ [periplasm] -> Ferrichrome [periplasm] + H+ [cytosol] | several | - | B21_00148 and (B21_01236 and B21_02829 and B21_02830) | -
Fe-enterobactin transport via ton system (extracellular) | H+ [periplasm] + Fe-enterobactin [extracellular space] -> Fe-enterobactin [periplasm] + H+ [cytosol] | several | - | B21_00539 and (B21_01236 and B21_02829 and B21_02830) | -
ferroxamine transport via ton system (extracellular) | ferroxamine [extracellular space] + H+ [periplasm] -> ferroxamine [periplasm] + H+ [cytosol] | several | - | B21_00148 and (B21_01236 and B21_02829 and B21_02830) | -
Fusidic acid transport via TolC system | H+ [periplasm] + fusidic acid [periplasm] -> H+ [cytosol] + fusidic acid [extracellular space] | several | - | B21_00419 and B21_02323 and B21_02857 | -
D-glucose transport via diffusion (extracellular to periplasm) irreversible | D-Glucose [extracellular space] -> D-Glucose [periplasm] | several | - | B21_03868 | -
Guanine transport via diffusion (extracellular to periplasm) | Guanine [extracellular space] <-> Guanine [periplasm] | several | - | B21_00363 | -
Hexadecanoate transport via facilitated irreversible diffusion (extracellular to periplasm) | Hexadecanoate (n-C16:0) [extracellular space] -> Hexadecanoate (n-C16:0) [periplasm] | several | - | B21_02229 | -
Hexadecenoate transport via facilitated irreversible diffusion (extracellular to periplasm) | Hexadecenoate (n-C16:1) [extracellular space] -> Hexadecenoate (n-C16:1) [periplasm] | several | - | B21_02229 | -
inosine transport via diffusion (extracellular to periplasm) | Inosine [extracellular space] <-> Inosine [periplasm] | several | - | B21_00363 | -
maltohexaose transport via diffusion (extracellular to periplasm) irreversible | Maltohexaose [extracellular space] -> Maltohexaose [periplasm] | several | - | B21_03868 | -
maltopentaoseMaltotriose transport via diffusion (extracellular to periplasm) irreversible | Maltopentaose [extracellular space] -> Maltopentaose [periplasm] | several | - | B21_03868 | -
Maltotriose transport via diffusion (extracellular to periplasm) irreversible | Maltotriose [extracellular space] -> Maltotriose [periplasm] | several | - | B21_03868 | -
maltotetraoseMaltotriose transport via diffusion (extracellular to periplasm) irreversible | Maltotetraose [extracellular space] -> Maltotetraose [periplasm] | several | - | B21_03868 | -
maltoseMaltotriose transport via diffusion (extracellular to periplasm) irreversible | Maltose [extracellular space] -> Maltose [periplasm] | several | - | B21_03868 | -
Minocycline transport via TolC system | minocycline [periplasm] + H+ [periplasm] -> minocycline [extracellular space] + H+ [cytosol] | several | - | B21_00419 and B21_02323 and B21_02857 | -
myo-inositol phosphate transport via diffusion (extracellular to periplasm) | myo-Inositol hexakisphosphate [extracellular space] -> myo-Inositol hexakisphosphate [periplasm] | several | - | - | -
Octadecanoate transport via facilitated irreversible diffusion (extracellular to periplasm) | octadecanoate (n-C18:0) [extracellular space] -> octadecanoate (n-C18:0) [periplasm] | several | - | B21_02229 | -
Octadecenoate (n-C18:1) transport via facilitated irreversible diffusion (extracellular to periplasm) | octadecenoate (n-C18:1) [extracellular space] -> octadecenoate (n-C18:1) [periplasm] | several | - | B21_02229 | -
protoheme transport irreversible out via diffusion (periplasm to extracellular) | Protoheme [periplasm] -> Protoheme [extracellular space] | several | - | - | -
Tetradecanoate transport via facilitated irreversible diffusion (extracellular to periplasm) | tetradecanoate (n-C14:0) [extracellular space] -> tetradecanoate (n-C14:0) [periplasm] | several | - | B21_02229 | -
Tetradecenoate transport via facilitated irreversible diffusion (extracellular to periplasm) | tetradecenoate (n-C14:1) [extracellular space] -> tetradecenoate (n-C14:1) [periplasm] | several | - | B21_02229 | -
Tetracycline transport via TolC system | tetracycline [periplasm] + H+ [periplasm] -> tetracycline [extracellular space] + H+ [cytosol] | several | - | B21_00419 and B21_02323 and B21_02857 | -
uridine transport via diffusion (extracellular to periplasm) | Uridine [extracellular space] <-> Uridine [periplasm] | several | - | B21_00363 | -
4-hydroxyphenylacetate transport via diffusion (extracellular to periplasm) | 4-Hydroxyphenylacetate [extracellular space] <-> 4-Hydroxyphenylacetate [periplasm] | several | - | B21_00241 or B21_00940 or B21_01360 or ompC | -
Novobiocin transport via diffusion (extracellular to periplasm) | novobiocin [extracellular space] <-> novobiocin [periplasm] | several | - | none (spontaneous) | -
Novobiocin transport via TolC system | novobiocin [periplasm] + H+ [periplasm] -> novobiocin [extracellular space] + H+ [cytosol] | several | - | B21_00419 and B21_02323 and B21_02857 | -
Rifampin transport via diffusion (extracellular to periplasm) | rifampin [extracellular space] <-> rifampin [periplasm] | several | - | none (spontaneous) | -
Rifampin transport via TolC system | rifampin [periplasm] + H+ [periplasm] -> rifampin [extracellular space] + H+ [cytosol] | several | - | B21_00419 and B21_02323 and B21_02857 | -

Genes: B21_03868, B21_04140, B21_00940, ompC, B21_00363, btuB, B21_01236, B21_02829, B21_02830, B21_00419, B21_02323, B21_02857, B21_01106, B21_00522, B21_00523, B21_00524, B21_00525, B21_02229, B21_04120, B21_00789, B21_02043, B21_00148, B21_00539, B21_00241, B21_01360

Subsystem: Transport, Outer Membrane